One subsystem of AGORA2 Enterococcus faecalis 599951, a genome-scale metabolic model of Enterococcus faecalis 599951, version 2.01: 4 reactions and 4 genes.

- Adenine + 5-Phospho-alpha-D-ribose 1-diphosphate => AMP + Diphosphate in the cytosol. Adenine Phosphoribosyltransferase (EC 2.4.2.7, 2.4.2.8), encoded by WM3_RS14500.
- Guanine + 5-Phospho-alpha-D-ribose 1-diphosphate => GMP + Diphosphate in the cytosol. Guanine Phosphoribosyltransferase (EC 2.4.2.22, 2.4.2.7, 2.4.2.8), encoded by WM3_RS05545.
- Hypoxanthine + 5-Phospho-alpha-D-ribose 1-diphosphate => IMP + Diphosphate in the cytosol. Hypoxanthine Phosphoribosyltransferase (Hypoxanthine) (EC 2.4.2.8), encoded by WM3_RS05545.
- 5-Phospho-alpha-D-ribose 1-diphosphate + uracil => Diphosphate + UMP in the cytosol. uracil phosphoribosyltransferase (EC 2.4.2.9), encoded by WM3_RS14660 and (WM3_RS18100 or WM3_RS14660).

Genes: WM3_RS14500, WM3_RS05545, WM3_RS14660, WM3_RS18100

Subsystem: Nucleotide salvage pathway